Cardiolipin Biosynthesis CL(12:0/15:0/15:0/i-18:0) (SMP0190316, PW192008)

Organism: Homo sapiens
Category: Metabolite Pathway / Metabolic

Summary:
Cardiolipin (CL) is an important component of the inner mitochondrial membrane where it constitutes about 20% of the total lipid composition. It is essential for the optimal function of numerous enzymes that are involved in mitochondrial energy metabolism (Wikipedia). Cardiolipin biosynthesis occurs mainly in the mitochondria, but there also exists an alternative synthesis route for CDP-diacylglycerol that takes place in the endoplasmic reticulum. This second route may supplement this pathway. All membrane-localized enzymes are coloured dark green in the image. First, dihydroxyacetone phosphate (or glycerone phosphate) from glycolysis is used by the cytosolic enzyme glycerol-3-phosphate dehydrogenase [NAD(+)] to synthesize sn-glycerol 3-phosphate. Second, the mitochondrial outer membrane enzyme glycerol-3-phosphate acyltransferase esterifies an acyl-group to the sn-1 position of sn-glycerol 3-phosphate to form 1-acyl-sn-glycerol 3-phosphate (lysophosphatidic acid or LPA). Third, the enzyme 1-acyl-sn-glycerol-3-phosphate acyltransferase converts LPA into phosphatidic acid (PA or 1,2-diacyl-sn-glycerol 3-phosphate) by esterifying an acyl-group to the sn-2 position of the glycerol backbone. PA is then transferred to the inner mitochondrial membrane to continue cardiolipin synthesis. Fourth, magnesium-dependent phosphatidate cytidylyltransferase catalyzes the conversion of PA into CDP-diacylglycerol. Fifth, CDP-diacylglycerol--glycerol-3-phosphate 3-phosphatidyltransferase synthesizes phosphatidylglycerophosphate (PGP). Sixth, phosphatidylglycerophosphatase and protein-tyrosine phosphatase dephosphorylates PGP to form phosphatidylglycerol (PG). Last, cardiolipin synthase catalyzes the synthesis of cardiolipin by transferring a phosphatidyl group from a second CDP-diacylglycerol to PG. It requires a divalent metal cation cofactor.

Reactions among these elements:
1. Dihydroxyacetone phosphate + NADH => Glycerol 3-phosphate + NAD; enzyme: Glycerol-3-phosphate dehydrogenase [NAD(+)], cytoplasmic (GPD1)
2. Lauroyl-CoA + Glycerol 3-phosphate => Coenzyme A + LysoPA(12:0/0:0); enzyme: Glycerol-3-phosphate acyltransferase (GPAM), glycerol-3-phosphate acyltransferase

Proteins:
Glycerol-3-phosphate dehydrogenase [NAD(+)], cytoplasmic (GPD1, P21695); 1-Acyl-sn-glycerol-3-phosphate acyltransferase epsilon (AGPAT5, Q9NUQ2); Phosphatidate cytidylyltransferase 2 (CDS2, O95674); CDP-diacylglycerol--glycerol-3-phosphate 3-phosphatidyltransferase, mitochondrial (PGS1, Q32NB8); Phosphatidylglycerophosphatase and protein-tyrosine phosphatase 1 (PTPMT1, Q8WUK0); Cardiolipin synthase (CRLS1, Q9UJA2); Glycerol-3-phosphate acyltransferase

Genes in the diagram:
GPAM

Metabolites:
CDP-DG(12:0/15:0); Coenzyme A; Cytidine monophosphate; Cytidine triphosphate; Dihydroxyacetone phosphate; Glycerol 3-phosphate; Hydrogen Ion; Lauroyl-CoA; LysoPA(12:0/0:0); NAD; NADH; PA(12:0/15:0); Pentadecanoyl-CoA; PG(16:0/16:0); PGP(12:0/15:0); Phosphate; Pyrophosphate; Water

References:
PMID 16678169, PMID 21173190, PMID 22409430, PMID 16460752, PMID 24549054, PMID 7772607, PMID 14702039, PMID 17974005